Glycerolipid metabolism in Gardnerella vaginalis
Subsystem of 2702.525 (emmamglass/bacterialvaginosis_interactions), a genome-scale metabolic model of Gardnerella vaginalis. It holds 6 reactions and 7 genes.
The model file names no subsystems; reactions are grouped by the subsystem or pathway that their identifiers have in BiGG, VMH, KEGG or MetaCyc, so a group may be only a fragment of its pathway.
Identifiers like pbw:D172_005850 are KEGG genes, often of other species, which seem to stand in for this genome's matching genes.

- Triglyceride + H2O <=> 1,2-Diacyl-sn-glycerol + Fatty acid + H+ in the cytosol. Triacylglycerol acylhydrolase (EC 3.1.1.3), encoded by pbw:D172_005850.
- Glycerol-3-phosphate + H2O => Glycerol + Phosphate in the cytosol. Sn-Glycerol-3-Phosphate Phosphohydrolase (EC 3.1.3.21), encoded by goq:ACH46_11765 or gvh:HMPREF9231_0959.
- Phosphatidylglycerol + Diglucosyl-diacylglycerol <=> Glycerophosphoglycoglycerolipid + 1,2-Diacyl-sn-glycerol in the cytosol. Phosphatidylglycerol:Membrane-Derived-Oligosaccharide-D-Glucose Glycerophosphotransferase (EC 2.7.8.20), encoded by ctet:BN906_02139.
- 1,2-Diacyl-sn-glycerol + H2O <=> Glyceride + Carboxylic acid + H+ in the cytosol. Diacylglycerol Acylhydrolase (EC 3.1.1.3, 3.1.1.79), encoded by pbw:D172_005850.
- ATP + 1,2-Diacyl-sn-glycerol <=> 1,2-diacyl-sn-glycerol 3-phosphate + ADP + H+ in the cytosol. ATP:1,2-diacylglycerol 3-phosphotransferase (EC 2.7.1.107), encoded by apr:Apre_0330 or bdn:BBDE_0462.
- UDP-glucose + 1,2-Diacyl-sn-glycerol <=> Glcbeta1->3acyl2Gro + UDP in the cytosol. UDPglucose:1,2-diacylglycerol 3-D-glucosyltransferase (EC 2.4.1.157, 2.4.1.336), encoded by gvg:HMPREF0421_20434.